One subsystem of AGORA2 Bacillus thuringiensis MC28, a genome-scale metabolic model of Bacillus thuringiensis MC28, version 2.01: 6 reactions and 9 genes.

reaction | equation | compartment | EC | gene rule | PMID
Adenosine phosphosulfate reductase (Menaquinol) | Menaquinol 8 + Phosphoadenosine phosphosulfate => 2 H+ + Menaquinone 8 + adenosine 3,5-bismonophosphate(4-) + Sulfite | cytosol | 1.8.4.8 | 1195464.3.673_12.peg | -
Sulfite reductase (ferredoxin) | 3 Oxidized ferredoxin + 3 H2O + Hydrogen sulfide <=> 3 Reduced ferredoxin + 2 H+ + Sulfite | cytosol | 1.8.7.1 | MC28_RS03315 | -
sulfite reductase (NADPH2) | 5 H+ + 3 NADPH + Sulfite => 3 H2O + Hydrogen sulfide + 3 NADP+ | cytosol | 1.8.1.2 | 1195464.3.4109_15.peg | -
FMN-dependent monooxygenase taurine | Reduced FMN + O2 + Taurine => Aminoacetaldehyde + FMN + H2O + H+ + Sulfite | cytosol | - | MC28_RS10400 | -
AMP,sulfite:thioredoxin-disulfide oxidoreductase(adenosine-5-phosphosulfate-forming) | H2O + Phosphoadenosine phosphosulfate + Reduced thioredoxin => AMP + 2 H+ + phosphate + Sulfite + Oxidized thioredoxin | cytosol | 1.8.4.10 | MC28_RS03300 and MC28_RS03300 | -
Thioredoxin reductase (EC 1.8.1.9) | H+ + NADPH + Oxidized thioredoxin <=> NADP+ + Reduced thioredoxin | cytosol | 1.8.1.9 | MC28_RS03655 or MC28_RS21755 or MC28_RS25435 or MC28_RS20790 | -

Subsystem: Sulfur metabolism